Urea cycle in Alistipes shahii WAL 8301
Subsystem of AGORA2 Alistipes shahii WAL 8301, a genome-scale metabolic model of Alistipes shahii WAL 8301, version 2.01. It holds 8 reactions and 7 genes.

1. N-acetylglutamate synthase (ACGS), EC 2.3.1.1
   Acetyl-CoA + L-glutamate -> N-acetyl-L-glutamate(2-) + CoA + H+  (cytosol)
   Genes: 717959.3.212.peg

2. Acetylornithine deacetylase, reversible (ACODAr), EC 3.5.1.14, 3.5.1.16
   N(2)-acetyl-L-ornithine + H2O <-> Acetate + Ornithine  (cytosol)
   Genes: 717959.3.209.peg

3. L Citrulline N5 carbamoyldihydrolase (CITRH)
   L-citrulline + H2O + 2 H+ <-> CO2 + Ammonium + Ornithine  (cytosol)
   Genes: g.3099.peg.2463

4. ornithine carbamoyltransferase (OCBT), EC 2.1.3.3
   Carbamoyl phosphate + Ornithine <-> L-citrulline + H+ + phosphate  (cytosol)
   Genes: 717959.3.208_22.peg

5. Ornithine Decarboxylase (ORNDC), EC 4.1.1.17
   H+ + Ornithine -> CO2 + Putrescine  (cytosol)
   Genes: g.3099.peg.1948

6. N-acetyl-g-glutamyl-phosphate reductase (AGPR), EC 1.2.1.38
   2-acetamido-5-oxopentanoate + NADP+ + phosphate <-> N-acetyl-L-gamma-glutamyl phosphate(3-) + H+ + NADPH  (cytosol)
   Genes: 717959.3.207.peg

7. L-Glutamate 5-Semialdehyde Dehydratase (Spontaneous) (G5SADs)
   L-Glutamate 5-semialdehyde -> 1-Pyrroline-5-carboxylate + H2O + H+  (cytosol)

8. 2-Oxoglutaramate Amidohydrolase (r0085), EC 3.5.1.111, 3.5.1.3
   2-oxoglutaramate + H2O -> 2-Oxoglutarate + Ammonium  (cytosol)
   Genes: g.3099.peg.1578

Genes: 717959.3.212.peg, 717959.3.209.peg, 717959.3.207.peg, g.3099.peg.2463, 717959.3.208_22.peg, g.3099.peg.1948, g.3099.peg.1578